Fatty Acid Degradation in Kocuria indica NIO 1021
Subsystem of EMBL GEMs Kocuria indica NIO 1021, a genome-scale metabolic model of Kocuria indica NIO 1021. It holds 3 reactions and 4 genes.
The model file names no subsystems; reactions are grouped by the subsystem or pathway that their identifiers have in BiGG, VMH, KEGG or MetaCyc, so a group may be only a fragment of its pathway.

- Crotonoyl-CoA + H+ + NADH -> Butanoyl-CoA + NAD+ in the cytosol. Acyl-CoA dehydrogenase (butanoyl-CoA) (EC 1.3.99.2), encoded by WP_085105980.1.
- H+ + Trans-Hex-2-enoyl-CoA + NADH -> Hexanoyl-CoA (n-C6:0CoA) + NAD+ in the cytosol. Acyl-CoA dehydrogenase (hexanoyl-CoA) (EC 1.3.1.44), encoded by WP_085105980.1.
- ATP + CoA + Tetradecanoate (n-C14:0) -> AMP + Diphosphate + Tetradecanoyl-CoA (n-C14:0CoA) in the cytosol. Fatty acid  CoA ligase  tetradecanoate, encoded by WP_085106124.1 or WP_085106126.1 or WP_085106712.1.

Genes: WP_085105980.1, WP_085106124.1, WP_085106126.1, WP_085106712.1